Nicotinate and nicotinamide metabolism - Escherichia sp. F1
KEGG pathway esf00760
Organism: Escherichia sp. F1 (Prokaryotes > Bacteria > Enterobacteria > Escherichia)
The steps and any description are KEGG's general ones. This genome's genes are matched to them by orthology.
Only part of this genome's gene assignments is listed here.
Class: Metabolism > Metabolism of cofactors and vitamins

NAD biosynthesis, aspartate => quinolinate => NAD (module M00115, complete in this genome):
Step 1: L-Aspartate => Iminoaspartate. L-Aspartate + Oxygen <=> Iminoaspartate + Hydrogen peroxide (R00481, EC 1.4.3.16). Catalysed by L-aspartate oxidase: nadB (ACK8NJ_05935).
Step 2: Iminoaspartate => Quinolinate. Quinolinate + 2 H2O + Orthophosphate <=> Iminoaspartate + Glycerone phosphate (R04292, EC 2.5.1.72). Catalysed by quinolinate synthase: nadA (ACK8NJ_16150).
Step 3: Quinolinate => Nicotinate D-ribonucleotide. Nicotinate D-ribonucleotide + Diphosphate + CO2 <=> Quinolinate + 5-Phospho-alpha-D-ribose 1-diphosphate (R03348, EC 2.4.2.19). Catalysed by nicotinate-nucleotide pyrophosphorylase (carboxylating): nadC (ACK8NJ_19310).
Step 4: Nicotinate D-ribonucleotide <=> Deamino-NAD+. ATP + Nicotinate D-ribonucleotide <=> Diphosphate + Deamino-NAD+ (R03005, EC 2.7.7.1, 2.7.7.18). Catalysed by nicotinate-nucleotide adenylyltransferase: nadD (ACK8NJ_16670); HTH-type transcriptional regulator, transcriptional repressor of NAD biosynthesis genes: nadR (ACK8NJ_19960).
Step 5: Deamino-NAD+ => NAD+. ATP + Deamino-NAD+ + Ammonia <=> AMP + Diphosphate + NAD+ (R00189, EC 6.3.1.5). Catalysed by NAD+ synthase: nadE (ACK8NJ_10525).

Further reactions:
Succinate semialdehyde => Succinate. Succinate semialdehyde + NAD+ + H2O <=> Succinate + NADH + H+ (R00713, EC 1.2.1.16, 1.2.1.24). Catalysed by succinate-semialdehyde dehydrogenase / glutarate-semialdehyde dehydrogenase: gabD (ACK8NJ_05660); succinate-semialdehyde dehydrogenase: sad (ACK8NJ_11530).
Succinate semialdehyde => Succinate. Succinate semialdehyde + NADP+ + H2O <=> Succinate + NADPH + H+ (R00714, EC 1.2.1.16, 1.2.1.79). Catalysed by succinate-semialdehyde dehydrogenase / glutarate-semialdehyde dehydrogenase: gabD; succinate-semialdehyde dehydrogenase: sad.
Nicotinate D-ribonucleotide <=> Nicotinate. Nicotinate D-ribonucleotide + Diphosphate + ADP + Orthophosphate <=> Nicotinate + 5-Phospho-alpha-D-ribose 1-diphosphate + ATP + H2O + H+ (R01724, EC 6.3.4.21). Catalysed by nicotinate phosphoribosyltransferase: pncB (ACK8NJ_15215).
Nicotinate D-ribonucleotide => Nicotinate D-ribonucleoside. Nicotinate D-ribonucleotide + H2O <=> Nicotinate D-ribonucleoside + Orthophosphate (R03346, EC 3.1.3.5). Catalysed by 5'-nucleotidase: nagD (ACK8NJ_16545); 5'/3'-nucleotidase: surE (ACK8NJ_05235); 5'-nucleotidase / UDP-sugar diphosphatase: ushA (ACK8NJ_17345).
Nicotinate D-ribonucleoside <=> Nicotinate. Nicotinate D-ribonucleoside + Orthophosphate <=> Nicotinate + alpha-D-Ribose 1-phosphate + H+ (R02295, EC 2.4.2.1). Catalysed by purine-nucleoside phosphorylase: xapA (ACK8NJ_06775); purine-nucleoside phosphorylase: deoD (ACK8NJ_19990).
Deamino-NAD+ => Nicotinate D-ribonucleotide. Deamino-NAD+ + H2O <=> AMP + Nicotinate D-ribonucleotide (R03004, EC 3.6.1.22, 3.6.1.9). Catalysed by NAD+ diphosphatase: nudC (ACK8NJ_22325); nucleoside triphosphate diphosphatase: mazG (ACK8NJ_05085).
Nicotinamide => Nicotinate. Nicotinamide + H2O <=> Nicotinate + Ammonia (R01268, EC 3.5.1.19). Catalysed by nicotinamidase/pyrazinamidase: pncA (ACK8NJ_10385).
NAD+ => Nicotinamide D-ribonucleotide. NAD+ + H2O <=> AMP + Nicotinamide D-ribonucleotide (R00103, EC 3.6.1.22, 3.6.1.9). Catalysed by NAD+ diphosphatase: nudC; nucleoside triphosphate diphosphatase: mazG.
Nicotinamide D-ribonucleotide <=> NAD+. ATP + Nicotinamide D-ribonucleotide <=> Diphosphate + NAD+ (R00137, EC 2.7.7.1, 2.7.7.18). Catalysed by nicotinate-nucleotide adenylyltransferase: nadD; HTH-type transcriptional regulator, transcriptional repressor of NAD biosynthesis genes: nadR.
NAD+ => NADP+. ATP + NAD+ <=> ADP + NADP+ (R00104, EC 2.7.1.23). Catalysed by NAD+ kinase: nadK (ACK8NJ_05735).
NAD+ <=> NADP+. NADPH + NAD+ <=> NADP+ + NADH (R00112, EC 1.6.1.1). Catalysed by NAD(P) transhydrogenase: sthA (ACK8NJ_22490).
NAD+ => Nicotinamide. NAD+ + Histone N6-acetyl-L-lysine + H2O <=> Nicotinamide + Histone-L-lysine + O-Acetyl-ADP-ribose + H+ (R10633, EC 2.3.1.286). Catalysed by NAD-dependent protein deacetylase/lipoamidase: cobB (ACK8NJ_14140).
NAD+ => Nicotinamide. NAD+ + Protein N6-acetyl-L-lysine + H2O <=> Nicotinamide + Protein lysine + O-Acetyl-ADP-ribose + H+ (R10634, EC 2.3.1.286). Catalysed by NAD-dependent protein deacetylase/lipoamidase: cobB.
NAD+ <=> NADP+. NADPH + NAD+ + H+ <=> NADP+ + NADH + H+ (R13176, EC 7.1.1.1). Catalysed by proton-translocating NAD(P)+ transhydrogenase subunit beta: pntB (ACK8NJ_11235).
Nicotinamide D-ribonucleotide => Nicotinate D-ribonucleotide. Nicotinamide D-ribonucleotide + H2O <=> Nicotinate D-ribonucleotide + Ammonia (R02322, EC 3.5.1.42). Catalysed by nicotinamide-nucleotide amidase: pncC (ACK8NJ_05460).
Nicotinamide D-ribonucleotide => Nicotinamide-beta-riboside. Nicotinamide D-ribonucleotide + H2O <=> Nicotinamide-beta-riboside + Orthophosphate (R02323, EC 3.1.3.5). Catalysed by 5'-nucleotidase: nagD; 5'/3'-nucleotidase: surE; 5'-nucleotidase / UDP-sugar diphosphatase: ushA.
Nicotinamide-beta-riboside <=> Nicotinamide. Nicotinamide-beta-riboside + Orthophosphate <=> Nicotinamide + alpha-D-Ribose 1-phosphate (R02294, EC 2.4.2.1). Catalysed by purine-nucleoside phosphorylase: xapA; purine-nucleoside phosphorylase: deoD.
Nicotinamide-beta-riboside => Nicotinamide D-ribonucleotide. ATP + Nicotinamide-beta-riboside <=> ADP + Nicotinamide D-ribonucleotide (R02324, EC 2.7.1.22). Catalysed by HTH-type transcriptional regulator, transcriptional repressor of NAD biosynthesis genes: nadR.

Modules complete in this genome:
NAD biosynthesis, aspartate => quinolinate => NAD (M00115)
